1795.26 (emmamglass/ProbioticsAndWomensHealth): Purine metabolism
Organism: Mycolicibacterium neoaurum
89 reactions and 171 genes.
The model file names no subsystems; reactions are grouped by the subsystem or pathway that their identifiers have in BiGG, VMH, KEGG or MetaCyc, so a group may be only a fragment of its pathway.
Gene identifiers with a prefix, such as mrd:Mrad2831_5657, appear to be sequence matches in KEGG and can belong to other species.

- ATP => cAMP + PPi + H+ in the cytosol. Adenylate Cyclase, Nucleus (EC 4.6.1.1), encoded by mrd:Mrad2831_5657 or sfd:USDA257_c59470 or myn:MyAD_17205 or rga:RGR602_CH00817 or fre:Franean1_6440 or arp:NIES39_E02730 or sok:D0B54_19505 or mmae:MMARE11_29650 or ter:Tery_3412 or myn:MyAD_04410 or oac:Oscil6304_2385 or lfs:HFV01_24045 or aba:Acid345_2395 or pbf:CFX0092_A3406 or msa:Mycsm_03915 or lss:NCTC12082_02769 or ssan:NX02_18145 or mfu:LILAB_30715 or mdr:MDOR_18880 or myn:MyAD_19735 or myn:MyAD_05550 or ccx:COCOR_04748 or same:SAMCFNEI73_pA0217 or mmic:RN08_1798 or rhl:LPU83_pLPU83d0820 or emx:FKV68_21460 or msb:LJ00_18780 or rua:D1823_16730 or mxa:MXAN_4545 or fri:FraEuI1c_6737 or oxy:HCG48_15465 or lwl:FHG68_12185 or myn:MyAD_20125 or myn:MyAD_24765 or hoh:Hoch_1901 or rlg:Rleg_1960 or labp:FJ695_14090 or bof:FQV39_14950 or rut:FIU92_14725 or oac:Oscil6304_5106 or lep:Lepto7376_3062.
- H2O + cAMP => AMP + H+ in the cytosol. Adenosine 3',5'-Phosphate 5'-Nucleotidohydrolase, Nucleus (EC 3.1.4.17, 3.1.4.53), encoded by rfs:C1I64_15250 or nfa:NFA_6820 or hsr:HSBAA_22740 or fsy:FsymDg_3445.
- GTP => cGMP + PPi + H+ in the cytosol. Guanylate Cyclase, Nucleus (EC 4.6.1.1, 4.6.1.2), encoded by mrd:Mrad2831_5657 or sfd:USDA257_c59470 or myn:MyAD_17205 or rga:RGR602_CH00817 or fre:Franean1_6440 or arp:NIES39_E02730 or sok:D0B54_19505 or mmae:MMARE11_29650 or ter:Tery_3412 or myn:MyAD_04410 or oac:Oscil6304_2385 or lfs:HFV01_24045 or aba:Acid345_2395 or pbf:CFX0092_A3406 or msa:Mycsm_03915 or lss:NCTC12082_02769 or ssan:NX02_18145 or mfu:LILAB_30715 or mdr:MDOR_18880 or myn:MyAD_19735 or myn:MyAD_05550 or ccx:COCOR_04748 or same:SAMCFNEI73_pA0217 or mmic:RN08_1798 or rhl:LPU83_pLPU83d0820 or emx:FKV68_21460 or msb:LJ00_18780 or rua:D1823_16730 or mxa:MXAN_4545 or fri:FraEuI1c_6737 or oxy:HCG48_15465 or lwl:FHG68_12185 or myn:MyAD_20125 or myn:MyAD_24765 or hoh:Hoch_1901 or rlg:Rleg_1960 or labp:FJ695_14090 or bof:FQV39_14950 or rut:FIU92_14725 or oac:Oscil6304_5106 or lep:Lepto7376_3062.
- H2O + ATP => ADP + Phosphate + H+ in the cytosol. 3.6.4.9-RXN (EC 3.6.1.15, 3.6.1.3, 3.6.1.5), encoded by mana:MAMMFC1_02834 or azc:AZC_4294 or att:AMQ28_12475 or erd:G7062_04590 or aaxa:NCTC10138_00241 or bana:BARAN1_1257 or mhaz:BHR79_08540 or rub:GBA63_18945 or nga:Ngar_c22130 or mjl:Mjls_4547 or nca:Noca_3746 or myn:MyAD_20120 or mmc:Mmcs_1452 or cls:CXIVA_03470 or tbh:Tbon_13210 or mxa:MXAN_3422 or gps:C427_1952 or adn:Alide_2750 or sti:Sthe_1816 or coh:EAV92_14570 or mjl:Mjls_4550.
- PPi + APS => ATP + Sulfate in the cytosol. Sulfate Adenylyltransferase (EC 2.7.7.4), encoded by myn:MyAD_19990 or nde:NIDE0411 or maqu:Maq22A_c18930 or gak:X907_0578 or rpc:RPC_4017 or myn:MyAD_03765 or dex:HWD60_19045 or myn:MyAD_03770 or myn:MyAD_19995 or rpe:RPE_1761 or brq:CIT40_27720.
- ATP + APS <=> ADP + 3-phosphoadenylylsulfate + H+ in the cytosol. Adenylylsulfate Kinase (EC 2.7.1.25), encoded by myn:MyAD_19990 or nde:NIDE0411 or gak:X907_0578 or rpc:RPC_4017 or myn:MyAD_03765 or dex:HWD60_19045 or rpe:RPE_1761 or brq:CIT40_27720.
- 5-Amino-4-imidazolecarboxyamide + PRPP => AICAR + PPi + H+ in the cytosol. 1-(5'-Phosphoribosyl)-5-Amino-4-Imidazolecarboxamide:Pyrophosphate Phosphoribosyltransferase (EC 2.4.2.7), encoded by syf:Synpcc7942_2454 or myn:MyAD_12330.
- SAICAR <=> Fumarate + AICAR in the cytosol. 6-N-(1,2-Dicarboxyethyl)Amp Amp-Lyase (EC 4.3.2.2), encoded by myn:MyAD_23330.
- Adenylosuccinate <=> AMP + Fumarate in the cytosol. 6-N-(1,2-dicarboxyethyl)AMP AMP-lyase (EC 4.3.2.2), encoded by myn:MyAD_23330.
- 10-Formyltetrahydrofolate + AICAR <=> FAICAR + Tetrahydrofolate in the cytosol. 10-Formyltetrahydrofolate:5'-phosphoribosyl-5-amino-4- (EC 2.1.2.3), encoded by myn:MyAD_22040.
- 10-Formyltetrahydrofolate + GAR <=> H+ + Tetrahydrofolate + N-Formyl-GAR in the cytosol. Phosphoribosylglycinamide Formyltransferase (EC 2.1.2.2), encoded by spho:C3E99_10250 or emv:HQR01_02495 or myn:MyAD_04560 or mll:B1R94_03305 or myn:MyAD_22045 or myn:MyAD_21175.
- H2O + ATP + L-Glutamine + N-Formyl-GAR => 5'-Phosphoribosylformylglycinamidine + ADP + Phosphate + L-Glutamate + H+ in the cytosol. Phosphoribosylformylglycinamidine Synthase (EC 6.3.5.3), encoded by hco:LOKO_01542 or opr:Ocepr_0685 or taci:TDSAC_1210.
- ATP + 5'-Phosphoribosylformylglycinamidine <=> ADP + Phosphate + H+ + AIR in the cytosol. Phosphoribosylformylglycinamidine Cyclo-Ligase (EC 6.3.3.1), encoded by myn:MyAD_23180.
- AIR + ATP + H2CO3 => 5-phosphoribosyl-5-carboxyaminoimidazole + ADP + Phosphate + 2 H+ in the cytosol. 5-Amino-1-(5-Phospho-D-Ribosyl)Imidazole:Carbon-Dioxide Ligase (Adp-Forming) (EC 6.3.4.18), encoded by myn:MyAD_08220.
- 5'-Phosphoribosyl-4-carboxy-5-aminoimidazole + H+ <=> CO2 + AIR in the cytosol. 1-(5-Phospho-D-ribosyl)-5-amino-4-imidazolecarboxylate carboxy-lyase (EC 4.1.1.21), no gene assigned.
- FAICAR => H2O + IMP in the cytosol. IMP 1,2-hydrolase (decyclizing) (EC 2.1.2.3, 3.5.4.10), encoded by myn:MyAD_22040.
- IMP + H2O <=> Phosphate + Inosine in the cytosol. 5'-AMP nucleotidase (EC 3.1.3.5, 3.1.3.99), encoded by fpla:A4U99_16375 or bana:BARAN1_0251 or aja:AJAP_41355 or same:SAMCFNEI73_Ch3225.
- H2O + H+ + Adenosine <=> NH3 + Inosine in the cytosol. Adenosine Deaminase (EC 3.5.4.4), encoded by myn:MyAD_07835.
- H2O + Inosine <=> HYXN + beta-D-Ribofuranose in the cytosol. Inosinase (EC 3.2.2.1, 3.2.2.2), encoded by mne:D174_07585.
- HYXN + Ribose 1-phosphate => Inosine + Phosphate in the cytosol. Inosine:Phosphate Alpha-D-Ribosyltransferase (EC 2.4.2.1, 2.4.2.15), encoded by myn:MyAD_07885 or myn:MyAD_05910.
- HYXN + deoxyribose-1-phosphate => Deoxyinosine + Phosphate in the cytosol. Deoxyinosine:orthophosphate ribosyltransferase (EC 2.4.2.1, 2.4.2.4), encoded by myn:MyAD_07885.
- H2O + H+ + Deoxyadenosine <=> NH3 + Deoxyinosine in the cytosol. Deoxyadenosine Aminohydrolase (EC 3.5.4.4), encoded by myn:MyAD_07835.
- H2O + NAD + HYXN <=> NADH + H+ + XAN in the cytosol. Hypoxanthine:Nad+ Oxidoreductase (EC 1.17.1.4), encoded by god:GKZ92_08455 or myn:MyAD_10135 or sxi:SXIM_02180 or mcht:MCHIJ_32540 or myn:MyAD_10140 or myn:MyAD_10130 or amq:AMETH_3082 or mgro:FZ046_10435 or mgro:FZ046_10430.
- XAN + Ribose 1-phosphate => Xanthosine + Phosphate in the cytosol. Xanthosine:Orthophosphate Ribosyltransferase (EC 2.4.2.-, 2.4.2.1), encoded by myn:MyAD_07885 or myn:MyAD_05910.
- H2O + Xanthosine <=> D-Ribose + XAN in the cytosol. RXN0-363 (EC 3.2.2.1, 3.2.2.8), encoded by mne:D174_07585.
- H2O + NAD + XAN <=> NADH + H+ + Urate in the cytosol. Xanthine Dehydrogenase (EC 1.1.1.204, 1.17.1.4), encoded by god:GKZ92_08455 or myn:MyAD_10135 or sxi:SXIM_02180 or mcht:MCHIJ_32540 or myn:MyAD_10140 or myn:MyAD_10130 or amq:AMETH_3082 or mgro:FZ046_10435 or mgro:FZ046_10430.
- Urate + NADH + O2 + H+ => 5-Hydroxyisourate + H2O + NAD in the cytosol. Urate,Nadh:Oxygen Oxidoreductase (5-Hydroxyisourate Forming) (EC 1.14.13.113), encoded by age:AA314_04118 or myn:MyAD_24115 or kgy:EHF36_08190.
- H2O + 5-Hydroxyisourate <=> H+ + 5-Hydroxy-2-oxo-4-ureido-2,5-dihydro-1H-imidazole-5-carboxylate in the cytosol. Hydroxyisourate Hydrolase (EC 3.5.2.17), encoded by myn:MyAD_24110.
- 5-Hydroxy-2-oxo-4-ureido-2,5-dihydro-1H-imidazole-5-carboxylate + H+ => Allantoin + CO2 in the cytosol. Allantoin Synthetase (EC 4.1.1.-), encoded by mne:D174_24570 or myn:MyAD_24615 or azm:DM194_15990.
- Allantoin <=> (R)-Allantoin in the cytosol. (S)(+)-Allantoin racemase (EC 5.1.99.3), encoded by myn:MyAD_14440.
- PRPP + XAN => PPi + H+ + XMP in the cytosol. Xmp:Pyrophosphate Phosphoribosyltransferase (EC 2.4.2.22, 2.4.2.8), encoded by myn:MyAD_24590.
- XMP + ATP + NH3 => PPi + AMP + 3 H+ + GMP in the cytosol. Gmp Synthetase (EC 6.3.4.1, 6.3.5.2), encoded by fre:Franean1_2398 or myn:MyAD_07405.
- H2O + GMP <=> Phosphate + Guanosine in the cytosol. 5'-AMP nucleotidase (EC 3.1.3.5), encoded by fpla:A4U99_16375 or bana:BARAN1_0251 or aja:AJAP_41355 or same:SAMCFNEI73_Ch3225.
- H2O + Guanosine <=> Guanine + beta-D-Ribofuranose in the cytosol. Guanosine ribohydrolase (EC 3.2.2.1), encoded by mne:D174_07585.
- Guanine + H2O + H+ => XAN + NH3 in the cytosol. Guanine Deaminase (EC 3.5.4.3), encoded by bse:Bsel_0248 or tur:AT726_08045 or myn:MyAD_24120.
- PRPP + Guanine => GMP + PPi + H+ in the cytosol. Diphosphate 5-Phospho-Alpha-D-Ribosyltransferase (EC 2.4.2.22, 2.4.2.7, 2.4.2.8), encoded by syf:Synpcc7942_2454 or myn:MyAD_12330 or myn:MyAD_24590.
- ATP + H+ + GMP <=> ADP + GDP in the cytosol. Guanylate Kinase (EC 2.7.4.8), encoded by myn:MyAD_12730 or plan:A1s21148_03735.
- deoxyribose-1-phosphate + Guanine => Deoxyguanosine + Phosphate in the cytosol. Deoxyguanosine:orthophosphate ribosyltransferase (EC 2.4.2.1, 2.4.2.4), encoded by myn:MyAD_07885.
- H2O + dGTP <=> Deoxyguanosine + H+ + Triphosphate in the cytosol. dGTP triphosphohydrolase (EC 3.1.5.1), encoded by myn:MyAD_18300.
- ATP + Deoxyguanosine <=> ADP + H+ + dGMP in the cytosol. ATP:deoxyguanosine 5'-phosphotransferase (EC 2.7.1.113), encoded by rter:IDM49_03820.
- dGMP + H2O => Phosphate + Deoxyguanosine in the cytosol. 2'-Deoxyguanosine 5'-monophosphate phosphohydrolase (EC 3.1.3.5), encoded by fpla:A4U99_16375 or bana:BARAN1_0251 or aja:AJAP_41355 or same:SAMCFNEI73_Ch3225.
- ATP + H+ + dGMP <=> ADP + dGDP in the cytosol. Dgmp Phosphotransferase (EC 2.7.4.12, 2.7.4.8), encoded by myn:MyAD_12730 or plan:A1s21148_03735.
- GDP + trdrd <=> dGDP + H2O + trdox in the cytosol. 2'-Deoxyguanosine 5'-diphosphate:oxidized-thioredoxin (EC 1.17.4.1), encoded by mne:D174_10240 or pml:ATP_00187 or thas:C6Y53_03775 or myn:MyAD_10100 or mkr:MKOR_38700.
- Phosphoenolpyruvate + H+ + dGDP <=> Pyruvate + dGTP in the cytosol. dATP:pyruvate O2-phosphotransferase (EC 2.7.1.40), encoded by myn:MyAD_17280 or mlp:MLM_2537.
- GDP + Phosphoenolpyruvate + H+ <=> Pyruvate + GTP in the cytosol. GTP:pyruvate 2-O-phosphotransferase (EC 2.7.1.40), encoded by myn:MyAD_17280 or mlp:MLM_2537.
- Phosphoenolpyruvate + H+ + dADP <=> Pyruvate + dATP in the cytosol. dATP:pyruvate 2-O-phosphotransferase (EC 2.7.1.40), encoded by myn:MyAD_17280 or mlp:MLM_2537.
- ATP + dADP <=> ADP + dATP in the cytosol. Dadp Phosphotransferase (EC 2.7.4.6), encoded by myn:MyAD_18805.
- H2O + dGTP => PPi + 2 H+ + dGMP in the cytosol. 2'-Deoxyguanosine 5'-triphosphate diphosphohydrolase (EC 3.6.1.-, 3.6.1.19), encoded by myn:MyAD_21655 or myn:MyAD_19620 or gct:GC56T3_0826.
- ATP + dGDP <=> ADP + dGTP in the cytosol. Dgdp Phosphotransferase (EC 2.7.4.6), encoded by myn:MyAD_18805.
- ADP + trdrd <=> dADP + H2O + trdox in the cytosol. 2'-Deoxyadenosine 5'-diphosphate:oxidized-thioredoxin (EC 1.17.4.1), encoded by mne:D174_10240 or pml:ATP_00187 or thas:C6Y53_03775 or myn:MyAD_10100 or mkr:MKOR_38700.
- ATP + H+ + dAMP <=> ADP + dADP in the cytosol. Atp:Damp Phosphotransferase (EC 2.7.4.11, 2.7.4.3), encoded by myn:MyAD_06805.
- Guanine + Ribose 1-phosphate => Guanosine + Phosphate in the cytosol. Purine Nucleoside Phosphorylase (EC 2.4.2.1, 2.4.2.15), encoded by myn:MyAD_07885 or myn:MyAD_05910.
- H2O + Adenosine <=> Adenine + beta-D-Ribofuranose in the cytosol. N-Ribosyladenine Ribohydrolase (EC 3.2.2.1, 3.2.2.7), encoded by mne:D174_07585.
- PRPP + Adenine => PPi + AMP + H+ in the cytosol. ADENPRIBOSYLTRAN-RXN (EC 2.4.2.7, 2.4.2.8), encoded by syf:Synpcc7942_2454 or myn:MyAD_12330 or myn:MyAD_24590.
- Adenosine + Phosphate <=> Adenine + Ribose 1-phosphate in the cytosol. Purine Nucleoside Phosphorylase (EC 2.4.2.1), encoded by myn:MyAD_07885 or myn:MyAD_05910.
- Adenine + deoxyribose-1-phosphate => Deoxyadenosine + Phosphate in the cytosol. Deoxyadenosine:orthophosphate ribosyltransferase (EC 2.4.2.1), encoded by myn:MyAD_07885.
- H2O + ATP + L-Glutamine + XMP => PPi + AMP + L-Glutamate + 3 H+ + GMP in the cytosol. GMP synthase (EC 6.3.5.2), encoded by fre:Franean1_2398 or myn:MyAD_07405.
- H2O + XMP => Phosphate + Xanthosine in the cytosol. Xanthosine 5'-Phosphate Phosphohydrolase (EC 3.1.3.5), encoded by fpla:A4U99_16375 or bana:BARAN1_0251 or aja:AJAP_41355 or same:SAMCFNEI73_Ch3225.
- H2O + NAD + IMP <=> NADH + H+ + XMP in the cytosol. IMP dehydrogenase (EC 1.1.1.205), encoded by strr:EKD16_04975 or myn:MyAD_07370 or cau:Caur_0616 or myn:MyAD_15500 or myn:MyAD_07375.
- PRPP + HYXN => PPi + H+ + IMP in the cytosol. Hypoxanthine Phosphoribosyltransferase (EC 2.4.2.8), encoded by myn:MyAD_24590.
- GTP + L-Aspartate + IMP => Phosphate + GDP + 2 H+ + Adenylosuccinate in the cytosol. ADENYLOSUCCINATE-SYNTHASE-RXN (EC 6.3.4.4), encoded by myn:MyAD_04500 or mcht:MCHIJ_04930.
- Ureidoglycine + H2O => Ureidoglycolate + NH3 in the cytosol. Ureidoglycine Aminohydrolase (EC 3.5.3.-, 3.5.3.26), encoded by myn:MyAD_14445.
- ATP + APS => AppppA + Sulfate + H+ in the cytosol. APS:ATP adenylyltransferase (EC 2.7.7.53), encoded by apb:SAR116_1362 or acto:C3V41_07755 or myn:MyAD_12225 or mmal:CKJ54_13250.
- H2O + AppppA <=> ATP + AMP + H+ in the cytosol. P1,P4-Bis(5'-Adenosyl)-Tetraphosphate Adenylohydrolase (EC 3.6.1.17, 3.6.1.61), encoded by ruk:A4V00_00475 or tco:Theco_2395.
- ATP + ADP => Phosphate + H+ + AppppA in the cytosol. ADP:ATP adenylyltransferase (EC 2.7.7.53), encoded by apb:SAR116_1362 or acto:C3V41_07755 or myn:MyAD_12225 or mmal:CKJ54_13250.
- ATP + GTP <=> AMP + 2 H+ + Guanosine 5'-triphosphate,3'-diphosphate in the cytosol. Gtp Diphosphokinase (EC 2.7.6.5), encoded by myn:MyAD_12335 or mll:B1R94_10635.
- Guanosine 5'-triphosphate,3'-diphosphate + H2O => Guanosine 3',5'-bis(diphosphate) + Phosphate + H+ in the cytosol. Guanosine-5'-Triphosphate,3'-Diphosphate Pyrophosphatase (EC 3.6.1.11, 3.6.1.40), encoded by crd:CRES_1615 or myn:MyAD_21535 or myn:MyAD_05310.
- H2O + Guanosine 3',5'-bis(diphosphate) => PPi + GDP in the cytosol. Guanosine-3',5'-bis(diphosphate) 3'-pyrophosphohydrolase (EC 3.1.7.2), encoded by myn:MyAD_12335.
- XppppX + H2O => XTP + H+ + XMP in the cytosol. P1,P4-Bis(5'-nucleosyl)-tetraphosphate nucleotidohydrolase (EC 3.6.1.17), encoded by ruk:A4V00_00475.
- XTP + H2O => PPi + 2 H+ + XMP in the cytosol. XTP pyrophosphohydrolase (EC 3.6.1.-, 3.6.1.19, 3.6.1.66), encoded by myn:MyAD_21655 or myn:MyAD_19620 or gct:GC56T3_0826.
- GppppG + H2O => GTP + H+ + GMP in the cytosol. Bis(5'-Nucleosyl)-Tetraphosphatase (Asymmetrical) (EC 3.6.1.17), encoded by ruk:A4V00_00475.
- H2O + AMP => Phosphate + Adenosine in the cytosol. 5'-Nucleotidase (EC 3.1.3.5), encoded by fpla:A4U99_16375 or bana:BARAN1_0251 or aja:AJAP_41355 or same:SAMCFNEI73_Ch3225.
- ATP + Adenosine => ADP + AMP + H+ in the cytosol. ADENOSINE-KINASE-RXN (EC 2.7.1.20, 2.7.1.74), encoded by myn:MyAD_17640.
- dAMP + H2O => Phosphate + Deoxyadenosine in the cytosol. 2'-Deoxyadenosine 5'-monophosphate phosphohydrolase (EC 3.1.3.5), encoded by fpla:A4U99_16375 or bana:BARAN1_0251 or aja:AJAP_41355 or same:SAMCFNEI73_Ch3225.
- (S)-(+)-allantoin + H2O => Allantoate + H+ in the cytosol. Allantoinase (EC 3.5.2.5), encoded by myn:MyAD_14430 or hco:LOKO_03710.
- H2O + GTP => PPi + 2 H+ + GMP in the cytosol. GTP diphosphohydrolase (diphosphate-forming) (EC 3.6.1.19, 3.6.1.8), encoded by myn:MyAD_21655 or myn:MyAD_19620 or gct:GC56T3_0826.
- 5'-Phosphoribosyl-4-carboxy-5-aminoimidazole + ATP + L-Aspartate => ADP + Phosphate + 2 H+ + SAICAR in the cytosol. Phosphoribosylaminoimidazole-Succinocarboxamide Synthetase (EC 6.3.2.6), encoded by pra:PALO_01055 or myn:MyAD_23290.
- 5'-Phosphoribosyl-4-carboxy-5-aminoimidazole => H+ + 5-phosphoribosyl-5-carboxyaminoimidazole in the cytosol. 5-carboxyamino-1-(5-phospho-D-ribosyl)imidazole carboxymutase (EC 5.4.99.18), encoded by myn:MyAD_08225.
- ADPribose + H2O => AMP + 2 H+ + ribose-5-phosphate in the cytosol. Adp-Ribose Pyrophosphatase (EC 3.6.1.-, 3.6.1.13, 3.6.1.21), encoded by sals:SLNWT_0596 or mta:Moth_1504 or ndo:DDD_3093.
- ATP + IDP <=> ADP + ITP in the cytosol. ATP:IDP phosphotransferase (EC 2.7.4.6), encoded by myn:MyAD_18805.
- H2O + ITP => PPi + 2 H+ + IMP in the cytosol. Inosine 5'-triphosphate pyrophosphohydrolase (EC 3.6.1.-, 3.6.1.19, 3.6.1.8), encoded by myn:MyAD_21655 or myn:MyAD_19620 or gct:GC56T3_0826.
- =>. ATP:ADP phosphatransferase, encoded by myn:MyAD_18805. Closed in the default model.
- ATP + GDP <=> ADP + GTP in the cytosol. Gdp Phosphotransferase (EC 2.7.4.6), encoded by myn:MyAD_18805.
- dIDP + ATP <=> dITP + ADP in the cytosol. Atp:Didp Phosphotransferase (EC 2.7.4.6), encoded by myn:MyAD_18805.
- dITP + H2O => dIMP + PPi + 2 H+ in the cytosol. 2'-Deoxyinosine-5'-triphosphate pyrophosphohydrolase (EC 3.6.1.-, 3.6.1.19), encoded by myn:MyAD_21655 or myn:MyAD_19620 or gct:GC56T3_0826.
- H2O + ATP => PPi + AMP + 2 H+ in the cytosol. ATP Pyrophosphatase (EC 3.6.1.8), encoded by nah:F5544_28270.
- H2O + L-Glutamine + PRPP => PPi + L-Glutamate + H+ + 5-Phosphoribosylamine in the cytosol. Glutamine Ribosylpyrophosphate 5-Phosphate Amidotransferase (EC 2.4.2.14), encoded by myn:MyAD_23190.
- 5-Phosphoribosylamine + ATP + Glycine => GAR + ADP + Phosphate + H+ in the cytosol. Phosphoribosylglycinamide Synthetase (EC 6.3.4.13), encoded by mtw:CQW49_04980 or myn:MyAD_23350.
- ATP + AMP + H+ <=> 2 ADP in the cytosol. Adenylokinase (EC 2.7.4.3), encoded by myn:MyAD_06805.